A KEGG organism pathway
Organism: Pseudomonas chlororaphis subsp. piscium (Prokaryotes > Bacteria > other Gammaproteobacteria > Pseudomonas)
Derived from the reference map by orthology, which does not show that the pathway is active here.
Only part of this genome's gene assignments is listed here.

Reaction sequence 1 (genes listed for only part of it):
(1) L-Arginine => N2-Succinyl-L-arginine. Reaction R00832.
(2) N2-Succinyl-L-arginine => N2-Succinyl-L-ornithine. N2-Succinyl-L-arginine + 2 H2O <=> N2-Succinyl-L-ornithine + CO2 + 2 Ammonia (R04189, EC 3.5.3.23). Catalysed by succinylarginine dihydrolase: C4K32_4690.
(3) N2-Succinyl-L-ornithine => N-Succinyl-L-glutamate 5-semialdehyde. N2-Succinyl-L-ornithine + 2-Oxoglutarate <=> N-Succinyl-L-glutamate 5-semialdehyde + L-Glutamate (R04217, EC 2.6.1.81). Catalysed by succinylornithine aminotransferase: C4K32_4694.
(4) N-Succinyl-L-glutamate 5-semialdehyde => N-Succinyl-L-glutamate. N-Succinyl-L-glutamate 5-semialdehyde + NAD+ + H2O <=> N-Succinyl-L-glutamate + NADH + H+ (R05049, EC 1.2.1.71). Catalysed by succinylglutamic semialdehyde dehydrogenase: C4K32_4691.
(5) N-Succinyl-L-glutamate => L-Glutamate. N-Succinyl-L-glutamate + H2O <=> L-Glutamate + Succinate (R00411, EC 3.5.1.96). Catalysed by succinylglutamate desuccinylase: C4K32_4688.

Reaction sequence 2:
(1) L-Glutamate => L-Glutamyl 5-phosphate. ATP + L-Glutamate <=> ADP + L-Glutamyl 5-phosphate (R00239, EC 2.7.2.11). Catalysed by glutamate 5-kinase: C4K32_5411.
(2) L-Glutamyl 5-phosphate => L-Glutamate 5-semialdehyde. L-Glutamate 5-semialdehyde + Orthophosphate + NADP+ <=> L-Glutamyl 5-phosphate + NADPH + H+ (R03313, EC 1.2.1.41). Catalysed by glutamate-5-semialdehyde dehydrogenase: C4K32_5534.
(3) L-Glutamate 5-semialdehyde <=> (S)-1-Pyrroline-5-carboxylate. L-Glutamate 5-semialdehyde <=> (S)-1-Pyrroline-5-carboxylate + H2O (R03314). Non-enzymatic.
(4) (S)-1-Pyrroline-5-carboxylate <=> L-Proline. L-Proline + NADP+ <=> (S)-1-Pyrroline-5-carboxylate + NADPH + H+ (R01251, EC 1.5.1.2). Catalysed by pyrroline-5-carboxylate reductase: C4K32_5919.

Reaction sequence 3:
(1) L-Proline => (S)-1-Pyrroline-5-carboxylate. L-Proline + Quinone <=> (S)-1-Pyrroline-5-carboxylate + Hydroquinone (R01253, EC 1.5.5.2). Catalysed by RHH-type transcriptional regulator, proline utilization regulon repressor / proline dehydrogenase / delta 1-pyrroline-5-carboxylate dehydrogenase: C4K32_0507.
(2) (S)-1-Pyrroline-5-carboxylate <=> L-Glutamate 5-semialdehyde. L-Glutamate 5-semialdehyde <=> (S)-1-Pyrroline-5-carboxylate + H2O (R03314). Non-enzymatic.
(3) L-Glutamate 5-semialdehyde => L-Glutamate. L-Glutamate 5-semialdehyde + NADP+ + H2O <=> L-Glutamate + NADPH + H+ (R13148, EC 1.2.1.88). Catalysed by RHH-type transcriptional regulator, proline utilization regulon repressor / proline dehydrogenase / delta 1-pyrroline-5-carboxylate dehydrogenase: C4K32_0507.

Reaction sequence 4 (genes listed for only part of it):
(1) Putrescine => gamma-L-Glutamylputrescine. Reaction R07414.
(2) gamma-L-Glutamylputrescine => gamma-Glutamyl-gamma-aminobutyraldehyde. gamma-L-Glutamylputrescine + H2O + Oxygen <=> gamma-Glutamyl-gamma-aminobutyraldehyde + Ammonia + Hydrogen peroxide (R07415, EC 1.4.3.-). Catalysed by gamma-glutamylputrescine oxidase: C4K32_6119.
(3) gamma-Glutamyl-gamma-aminobutyraldehyde => 4-(L-gamma-Glutamylamino)butanoate. gamma-Glutamyl-gamma-aminobutyraldehyde + NAD+ + H2O <=> 4-(L-gamma-Glutamylamino)butanoate + NADH + H+ (R07417, EC 1.2.1.99). Catalysed by 4-(gamma-glutamylamino)butanal dehydrogenase: C4K32_3372. Alternatively: gamma-Glutamyl-gamma-aminobutyraldehyde + NADP+ + H2O <=> 4-(L-gamma-Glutamylamino)butanoate + NADPH + H+ (R07418, EC 1.2.1.99). Catalysed by 4-(gamma-glutamylamino)butanal dehydrogenase: C4K32_3372.
(4) 4-(L-gamma-Glutamylamino)butanoate => 4-Aminobutanoate. Reaction R07419.

Reaction sequence 5 (genes listed for only part of it):
(1) L-Arginine => Agmatine. L-Arginine <=> Agmatine + CO2 (R00566, EC 4.1.1.19). Catalysed by arginine decarboxylase: C4K32_2808; arginine decarboxylase: C4K32_0734.
(2) Agmatine => Putrescine. Agmatine + H2O <=> Putrescine + Urea (R01157, EC 3.5.3.11). Catalysed by agmatinase: C4K32_2962.
(3) New starting compound: S-Adenosyl-L-methionine => S-Adenosylmethioninamine. Reaction R00178.
(4) S-Adenosylmethioninamine + Putrescine => Spermidine. Reaction R01920.

Reaction sequence 6 (genes listed for only part of it):
(1) Putrescine => N-Acetylputrescine. Reaction R01156.
(2) N-Acetylputrescine => N4-Acetylaminobutanal. N-Acetylputrescine + H2O + Oxygen <=> N4-Acetylaminobutanal + Ammonia + Hydrogen peroxide (R04025, EC 1.4.3.4). Catalysed by monoamine oxidase: C4K32_3146, C4K32_3217.
(3) N4-Acetylaminobutanal => 4-Acetamidobutanoate. N4-Acetylaminobutanal + NAD+ + H2O <=> 4-Acetamidobutanoate + NADH + H+ (R05050, EC 1.2.1.3). Catalysed by aldehyde dehydrogenase (NAD+): C4K32_2623, C4K32_2708.
(4) 4-Acetamidobutanoate => 4-Aminobutanoate. Reaction R01987.

Further reactions:
* L-Arginine <=> Guanidinoacetate. L-Arginine + Glycine <=> L-Ornithine + Guanidinoacetate (R00565, EC 2.1.4.1). Catalysed by glycine amidinotransferase: C4K32_1777.
* (S)-1-Pyrroline-5-carboxylate <=> L-Proline. L-Proline + NAD+ <=> (S)-1-Pyrroline-5-carboxylate + NADH + H+ (R01248, EC 1.5.1.2). Catalysed by pyrroline-5-carboxylate reductase: C4K32_5919.
* L-Ornithine => Putrescine. L-Ornithine <=> Putrescine + CO2 (R00670, EC 4.1.1.17). Catalysed by ornithine decarboxylase: C4K32_0945.
* 4-Guanidinobutanamide => 4-Guanidinobutanoate. 4-Guanidinobutanamide + H2O <=> 4-Guanidinobutanoate + Ammonia (R03180, EC 3.5.1.4). Catalysed by amidase: C4K32_1438.
* 4-Guanidinobutanoate <=> 4-Aminobutanoate. 4-Guanidinobutanoate + H2O <=> 4-Aminobutanoate + Urea (R01990, EC 3.5.3.7). Catalysed by guanidinobutyrase: C4K32_1636.
* 4-Aminobutanoate => 4-Guanidinobutanoate. L-Arginine + 4-Aminobutanoate <=> L-Ornithine + 4-Guanidinobutanoate (R01989, EC 2.1.4.1). Catalysed by glycine amidinotransferase: C4K32_1777.
* 5-Guanidino-2-oxopentanoate => 4-Guanidinobutanal. 5-Guanidino-2-oxopentanoate <=> 4-Guanidinobutanal + CO2 (R03178, EC 4.1.1.75). Catalysed by 5-guanidino-2-oxopentanoate decarboxylase: C4K32_2706.
* Agmatine => N-Carbamoylputrescine. Agmatine + H2O <=> N-Carbamoylputrescine + Ammonia (R01416, EC 3.5.3.12). Catalysed by agmatine deiminase: C4K32_0921.
* 4-Aminobutyraldehyde => 4-Aminobutanoate. 4-Aminobutyraldehyde + NADP+ + H2O <=> 4-Aminobutanoate + NADPH + H+ (R01986, EC 1.2.1.3). Catalysed by aldehyde dehydrogenase (NAD+): C4K32_2623, C4K32_2708.
* 4-Aminobutyraldehyde => 4-Aminobutanoate. 4-Aminobutyraldehyde + NAD+ + H2O <=> 4-Aminobutanoate + NADH + H+ (R02549, EC 1.2.1.3). Catalysed by aldehyde dehydrogenase (NAD+): C4K32_2623, C4K32_2708.
* Carboxyspermidine => Spermidine. Carboxyspermidine <=> Spermidine + CO2 (R09081, EC 4.1.1.96). Catalysed by carboxynorspermidine decarboxylase: C4K32_2272.
* Creatinine => N-Methylhydantoin. Creatinine + H2O <=> N-Methylhydantoin + Ammonia (R02922, EC 3.5.4.21). Catalysed by cytosine/creatinine deaminase: C4K32_4110.
* L-Glutamate 5-semialdehyde => L-Glutamate. L-Glutamate 5-semialdehyde + NAD+ + H2O <=> L-Glutamate + NADH + H+ (R00245, EC 1.2.1.88). Catalysed by RHH-type transcriptional regulator, proline utilization regulon repressor / proline dehydrogenase / delta 1-pyrroline-5-carboxylate dehydrogenase: C4K32_0507.
* (S)-1-Pyrroline-5-carboxylate => L-Glutamate. (S)-1-Pyrroline-5-carboxylate + NAD+ + 2 H2O <=> L-Glutamate + NADH + H+ (R00707, EC 1.2.1.88). Catalysed by RHH-type transcriptional regulator, proline utilization regulon repressor / proline dehydrogenase / delta 1-pyrroline-5-carboxylate dehydrogenase: C4K32_0507.
* L-1-Pyrroline-3-hydroxy-5-carboxylate => Hydroxyproline. Hydroxyproline + NAD+ <=> L-1-Pyrroline-3-hydroxy-5-carboxylate + NADH + H+ (R03291, EC 1.5.1.2). Catalysed by pyrroline-5-carboxylate reductase: C4K32_5919.
* L-1-Pyrroline-3-hydroxy-5-carboxylate => Hydroxyproline. Hydroxyproline + NADP+ <=> L-1-Pyrroline-3-hydroxy-5-carboxylate + NADPH + H+ (R03293, EC 1.5.1.2). Catalysed by pyrroline-5-carboxylate reductase: C4K32_5919.
* L-4-Hydroxyglutamate semialdehyde => L-erythro-4-Hydroxyglutamate. L-erythro-4-Hydroxyglutamate + NADH + H+ <=> L-4-Hydroxyglutamate semialdehyde + NAD+ + H2O (R05051, EC 1.2.1.88). Catalysed by RHH-type transcriptional regulator, proline utilization regulon repressor / proline dehydrogenase / delta 1-pyrroline-5-carboxylate dehydrogenase: C4K32_0507.
* L-erythro-4-Hydroxyglutamate => (4R)-4-Hydroxy-2-oxoglutarate. L-erythro-4-Hydroxyglutamate + 2-Oxoglutarate <=> (4R)-4-Hydroxy-2-oxoglutarate + L-Glutamate (R05052, EC 2.6.1.1). Catalysed by aspartate aminotransferase: C4K32_1678.
* L-1-Pyrroline-3-hydroxy-5-carboxylate => L-erythro-4-Hydroxyglutamate. L-1-Pyrroline-3-hydroxy-5-carboxylate + NAD+ + 2 H2O <=> L-erythro-4-Hydroxyglutamate + NADH + H+ (R04444, EC 1.2.1.88). Catalysed by RHH-type transcriptional regulator, proline utilization regulon repressor / proline dehydrogenase / delta 1-pyrroline-5-carboxylate dehydrogenase: C4K32_0507.
* L-1-Pyrroline-3-hydroxy-5-carboxylate => L-erythro-4-Hydroxyglutamate. L-1-Pyrroline-3-hydroxy-5-carboxylate + NADP+ + 2 H2O <=> L-erythro-4-Hydroxyglutamate + NADPH + H+ (R04445, EC 1.2.1.88). Catalysed by RHH-type transcriptional regulator, proline utilization regulon repressor / proline dehydrogenase / delta 1-pyrroline-5-carboxylate dehydrogenase: C4K32_0507.
* Peptide => L-Proline. Peptide + H2O <=> L-Proline + Peptide (R00135, EC 3.4.11.5). Catalysed by proline iminopeptidase: C4K32_0423.
* Carboxynorspermidine => Norspermidine. Carboxynorspermidine <=> Norspermidine + CO2 (R09082, EC 4.1.1.96). Catalysed by carboxynorspermidine decarboxylase: C4K32_2272.

The pathway described above: Arginine and proline metabolism - Pseudomonas chlororaphis subsp. piscium
KEGG pathway pchp00330
Class: Metabolism > Amino acid metabolism

Modules complete in this genome:
* Proline biosynthesis, glutamate => proline (M00015)
* Arginine succinyltransferase pathway, arginine => glutamate (M00879)
* Proline degradation, proline => glutamate (M00970)
